One subsystem of Lactobacillus delbrueckii subsp. lactis strain CNRZ700 (Tjmoutinho/Lactobacillus), a genome-scale metabolic model of Lactobacillus delbrueckii subsp. lactis: 49 reactions and 36 genes.
The model file names no subsystems; reactions are grouped by the subsystem or pathway that their identifiers have in BiGG, VMH, KEGG or MetaCyc, so a group may be only a fragment of its pathway.

- H2O + ATP => ADP + Phosphate + H+ in the cytosol. ATP phosphohydrolase (protein-secreting) (EC 3.6.1.15, 3.6.1.3, 3.6.1.5), encoded by 29397_._10_._peg_._2168.
- H2O + Guanosine 3',5'-bis(diphosphate) => PPi + GDP in the cytosol. guanosine-3',5'-bis(diphosphate) 3'-diphosphohydrolase (EC 3.1.7.2), encoded by 29397_._10_._peg_._1814.
- ATP + AMP + H+ <=> 2 ADP in the cytosol. ATP:AMP phosphotransferase (EC 2.7.4.3), encoded by 29397_._10_._peg_._636.
- GTP + trdrd => H2O + dGTP + trdox in the cytosol. 2'-Deoxyguanosine 5'-triphosphate:oxydized-thioredoxin 2'-oxidoreductase (EC 1.17.4.2), encoded by 29397_._10_._peg_._1250.
- H2O + L-Glutamine + PRPP => PPi + L-Glutamate + H+ + 5-Phosphoribosylamine in the cytosol. 5-phosphoribosylamine:diphosphate phospho-alpha-D-ribosyltransferase (glutamate-amidating) (EC 2.4.2.14), encoded by 29397_._10_._peg_._528.
- ATP + Glycine + 5-Phosphoribosylamine => ADP + Phosphate + H+ + GAR in the cytosol. 5-Phospho-D-ribosylamine:glycine ligase (ADP-forming) (EC 6.3.4.13), encoded by 29397_._10_._peg_._524.
- 10-Formyltetrahydrofolate + GAR <=> H+ + Tetrahydrofolate + N-Formyl-GAR in the cytosol. 10-Formyltetrahydrofolate:5'-phosphoribosylglycinamide formyltransferase (EC 2.1.2.2), encoded by 29397_._10_._peg_._526 or 29397_._10_._peg_._526.
- 10-Formyltetrahydrofolate + AICAR <=> Tetrahydrofolate + FAICAR in the cytosol. 10-Formyltetrahydrofolate:5'-phosphoribosyl-5-amino-4-imidazolecarboxamide formyltransferase (EC 2.1.2.3), encoded by 29397_._10_._peg_._525 and 29397_._10_._peg_._525.
- H2O + IMP <=> FAICAR in the cytosol. IMP 1,2-hydrolase (decyclizing) (EC 2.1.2.3, 3.5.4.10), encoded by 29397_._10_._peg_._525 and 29397_._10_._peg_._525.
- H2O + ATP + L-Glutamine + N-Formyl-GAR => ADP + Phosphate + L-Glutamate + H+ + 5'-Phosphoribosylformylglycinamidine in the cytosol. 5'-Phosphoribosylformylglycinamide:L-glutamine amido-ligase (ADP-forming) (EC 6.3.5.3), encoded by 29397_._10_._peg_._529 and 29397_._10_._peg_._530 and 29397_._10_._peg_._531.
- ATP + 5'-Phosphoribosylformylglycinamidine <=> ADP + Phosphate + H+ + AIR in the cytosol. 2-(Formamido)-N1-(5-phosphoribosyl)acetamidine cyclo-ligase (ADP-forming) (EC 6.3.3.1), encoded by 29397_._10_._peg_._527 or 29397_._10_._peg_._527.
- H2O + AMP => Phosphate + Adenosine in the cytosol. Adenosine 5'-monophosphate phosphohydrolase (EC 3.1.3.5), encoded by 29397_._10_._peg_._465.
- H2O + Adenosine <=> D-Ribose + Adenine in the cytosol. Adenosine ribohydrolase (EC 3.2.2.1, 3.2.2.7, 3.2.2.8), encoded by 29397_._10_._peg_._1461.
- H2O + Xanthosine <=> D-Ribose + XAN in the cytosol. Xanthosine ribohydrolase (EC 3.2.2.1, 3.2.2.8), encoded by 29397_._10_._peg_._1461.
- H2O + Inosine <=> D-Ribose + HYXN in the cytosol. Inosine ribohydrolase (EC 3.2.2.1, 3.2.2.2, 3.2.2.8), encoded by 29397_._10_._peg_._1461.
- H2O + Guanosine <=> D-Ribose + Guanine in the cytosol. Guanosine ribohydrolase (EC 3.2.2.1, 3.2.2.8), encoded by 29397_._10_._peg_._1461.
- PRPP + Guanine => PPi + H+ + GMP in the cytosol. GMP:diphosphate 5-phospho-alpha-D-ribosyltransferase (EC 2.4.2.22, 2.4.2.7, 2.4.2.8), encoded by 29397_._10_._peg_._260.
- NADPH + 2 H+ + GMP => NADP + NH3 + IMP in the cytosol. inosine-5'-phosphate:NADP+ oxidoreductase (aminating) (EC 1.6.6.8, 1.7.1.7), encoded by 29397_._10_._peg_._1628.
- GTP + L-Aspartate + IMP => Phosphate + GDP + 2 H+ + Adenylosuccinate in the cytosol. IMP:L-aspartate ligase (GDP-forming) (EC 6.3.4.4), encoded by 29397_._10_._peg_._1627.
- Adenylosuccinate <=> AMP + Fumarate in the cytosol. N6-(1,2-dicarboxyethyl)AMP AMP-lyase (fumarate-forming) (EC 4.3.2.2), encoded by 29397_._10_._peg_._533 or 29397_._10_._peg_._533.
- SAICAR <=> H+ + Fumarate + AICAR in the cytosol. 1-(5'-Phosphoribosyl)-5-amino-4-(N-succinocarboxamide)-imidazole AMP-lyase (EC 4.3.2.2), encoded by 29397_._10_._peg_._533 or 29397_._10_._peg_._533.
- H2O + IMP => Phosphate + Inosine in the cytosol. Inosine 5'-monophosphate phosphohydrolase (EC 3.1.3.5, 3.1.3.99), encoded by 29397_._10_._peg_._465.
- H2O + NAD + IMP <=> NADH + H+ + XMP in the cytosol. IMP:NAD+ oxidoreductase (EC 1.1.1.205), encoded by 29397_._10_._peg_._1633.
- H2O + XMP => Phosphate + Xanthosine in the cytosol. Xanthosine 5'-phosphate phosphohydrolase (EC 3.1.3.5), encoded by 29397_._10_._peg_._465.
- H2O + GMP => Phosphate + Guanosine in the cytosol. Guanosine 5'-monophosphate phosphohydrolase (EC 3.1.3.5), encoded by 29397_._10_._peg_._465.
- ATP + H+ + GMP <=> ADP + GDP in the cytosol. ATP:GMP phosphotransferase (EC 2.7.4.8), encoded by 29397_._10_._peg_._502 or 29397_._10_._peg_._502.
- H2O + H+ + Guanine => NH3 + XAN in the cytosol. Guanine aminohydrolase (EC 3.5.4.3), encoded by 29397_._10_._peg_._1.
- PRPP + XAN => PPi + H+ + XMP in the cytosol. XMP:pyrophosphate phosphoribosyltransferase (EC 2.4.2.22, 2.4.2.8), encoded by 29397_._10_._peg_._260 or 29397_._10_._peg_._1632.
- PRPP + HYXN => PPi + H+ + IMP in the cytosol. IMP:diphosphate phospho-D-ribosyltransferase (EC 2.4.2.8), encoded by 29397_._10_._peg_._260.
- PRPP + Adenine => PPi + AMP + H+ in the cytosol. AMP:diphosphate phospho-D-ribosyltransferase (EC 2.4.2.7, 2.4.2.8), encoded by 29397_._10_._peg_._412.
- ATP + Adenosine <=> ADP + AMP + H+ in the cytosol. ATP:adenosine 5'-phosphotransferase (EC 2.7.1.20, 2.7.1.74), encoded by 29397_._10_._peg_._1847.
- H2O + H+ + Adenosine => NH3 + Inosine in the cytosol. Adenosine aminohydrolase (EC 3.5.4.4), encoded by 29397_._10_._peg_._1.
- ATP + L-Aspartate + 5'-Phosphoribosyl-4-carboxy-5-aminoimidazole => ADP + Phosphate + H+ + SAICAR in the cytosol. 1-(5-Phosphoribosyl)-5-amino-4-carboxyimidazole:L-aspartate ligase (ADP-forming) (EC 6.3.2.6), encoded by 29397_._10_._peg_._532 or 29397_._10_._peg_._527.
- H2O + ADPribose => AMP + 2 H+ + ribose-5-phosphate in the cytosol. ADPribose ribophosphohydrolase (EC 3.6.1.-, 3.6.1.13, 3.6.1.21), encoded by 29397_._10_._peg_._1754 or 29397_._10_._peg_._60.
- ATP + GTP <=> AMP + 2 H+ + Guanosine 5'-triphosphate,3'-diphosphate in the cytosol. ATP:GTP 3'-diphosphotransferase (EC 2.7.6.5), encoded by 29397_._10_._peg_._1814 or (29397_._10_._peg_._1800 or 29397_._10_._peg_._220).
- ATP => PPi + H+ + cAMP in the cytosol. ATP diphosphate-lyase (cyclizing; 3',5'-cyclic-AMP-forming) (EC 4.6.1.1), encoded by 29397_._10_._peg_._221 or 29397_._10_._peg_._221.
- H2O + 2',3'-Cyclic AMP => H+ + 3'-AMP in the cytosol. 2',3'-Cyclic AMP 3'-nucleotidohydrolase (EC 3.1.4.16), encoded by 29397_._10_._peg_._1454.
- H2O + 2',3'-Cyclic GMP => H+ + Gp in the cytosol. 2',3'-Cyclic GMP 3'-nucleotidohydrolase (EC 3.1.4.16), encoded by 29397_._10_._peg_._1454.
- ATP + CO2 + NH3 <=> ADP + 2 H+ + Carbamoylphosphate in the cytosol. ATP:carbamate phosphotransferase (EC 2.7.2.2), encoded by 29397_._10_._peg_._2032 or 29397_._10_._peg_._2132.
- H2O + 5-Hydroxyisourate => H+ + 5-Hydroxy-2-oxo-4-ureido-2,5-dihydro-1H-imidazole-5-carboxylate in the cytosol. 5-Hydroxyisourate amidohydrolase (EC 3.5.2.17), encoded by 29397_._10_._peg_._1031.
- 5-Hydroxy-2-oxo-4-ureido-2,5-dihydro-1H-imidazole-5-carboxylate => CO2 + (R)-Allantoin in the cytosol. rxn04457, no gene assigned.
- ATP + trdrd => H2O + dATP + trdox in the cytosol. 2'-Deoxyadenosine 5'-triphosphate:oxydized-thioredoxin 2'-oxidoreductase (EC 1.17.4.2), encoded by 29397_._10_._peg_._1250.
- H2O + dGMP => Phosphate + Deoxyguanosine in the cytosol. 2'-Deoxyguanosine 5'-monophosphate phosphohydrolase (EC 3.1.3.5), encoded by 29397_._10_._peg_._465.
- ATP + Deoxyguanosine <=> ADP + H+ + dGMP in the cytosol. ATP:deoxyguanosine 5'-phosphotransferase (EC 2.7.1.113), encoded by ((29397_._10_._peg_._2171 or 29397_._10_._peg_._2172) and (29397_._10_._peg_._2171 or 29397_._10_._peg_._2172)) or (29397_._10_._peg_._2171 or 29397_._10_._peg_._2172).
- ATP + H+ + dGMP <=> ADP + dGDP in the cytosol. ATP:(d)GMP phosphotransferase (EC 2.7.4.12, 2.7.4.8), encoded by 29397_._10_._peg_._502 or 29397_._10_._peg_._502.
- ATP + Deoxyadenosine <=> ADP + H+ + dAMP in the cytosol. ATP:deoxyadenosine 5'-phosphotransferase (EC 2.7.1.76), encoded by (29397_._10_._peg_._2171 or 29397_._10_._peg_._2172) and (29397_._10_._peg_._2171 or 29397_._10_._peg_._2172).
- ATP + H+ + dAMP <=> ADP + dADP in the cytosol. ATP:dAMP phosphotransferase (EC 2.7.4.11, 2.7.4.3), encoded by 29397_._10_._peg_._636.
- H2O + dAMP => Phosphate + Deoxyadenosine in the cytosol. 2'-Deoxyadenosine 5'-monophosphate phosphohydrolase (EC 3.1.3.5), encoded by 29397_._10_._peg_._465.
- H2O + H+ + Deoxyadenosine => NH3 + Deoxyinosine in the cytosol. Deoxyadenosine aminohydrolase (EC 3.5.4.4), encoded by 29397_._10_._peg_._1.

Genes: 29397_._10_._peg_._260, 29397_._10_._peg_._2168, 29397_._10_._peg_._533, 29397_._10_._peg_._1814, 29397_._10_._peg_._1628, 29397_._10_._peg_._636, 29397_._10_._peg_._465, 29397_._10_._peg_._1250, 29397_._10_._peg_._2171, 29397_._10_._peg_._2172, 29397_._10_._peg_._1461, 29397_._10_._peg_._412, 29397_._10_._peg_._528, 29397_._10_._peg_._1627, 29397_._10_._peg_._502, 29397_._10_._peg_._532, 29397_._10_._peg_._527, 29397_._10_._peg_._1632, 29397_._10_._peg_._525, 29397_._10_._peg_._1754, 29397_._10_._peg_._60, 29397_._10_._peg_._524, 29397_._10_._peg_._1800, 29397_._10_._peg_._220, 29397_._10_._peg_._221, 29397_._10_._peg_._1454, 29397_._10_._peg_._1633, 29397_._10_._peg_._529, 29397_._10_._peg_._530, 29397_._10_._peg_._531, 29397_._10_._peg_._1847, 29397_._10_._peg_._2032, 29397_._10_._peg_._2132, 29397_._10_._peg_._1031, 29397_._10_._peg_._1, 29397_._10_._peg_._526

Subsystem: Purine metabolism